# Atrazine degradation - Klebsiella sp. M5al
KEGG pathway klm00791
Organism: Klebsiella sp. M5al (Prokaryotes > Bacteria > Enterobacteria > Klebsiella)
Projected from a reference pathway through KEGG orthologs, so not all of it need apply to this organism.
Only part of this genome's gene assignments is listed here.
Class: Metabolism > Xenobiotics biodegradation and metabolism

Reactions
* Urea => CO2. Urea + H2O <=> CO2 + 2 Ammonia (R00131, EC 3.5.1.5). Catalysed by urease subunit alpha: BWI76_24510; urease subunit beta: BWI76_24505; urease subunit gamma: BWI76_24500.
* Urea => Urea-1-carboxylate. ATP + Urea + HCO3- <=> ADP + Orthophosphate + Urea-1-carboxylate (R00774, EC 6.3.4.6). Catalysed by urea/guanidine carboxylase: BWI76_13985.
* Urea-1-carboxylate => CO2. Urea-1-carboxylate + H2O <=> 2 CO2 + 2 Ammonia (R00005, EC 3.5.1.54). Catalysed by allophanate hydrolase: BWI76_13990.
* Urea => HCO3-. Urea + 2 H2O <=> HCO3- + 2 Ammonia (R13420, EC 3.5.1.5). Catalysed by urease subunit alpha: BWI76_24510; urease subunit beta: BWI76_24505; urease subunit gamma: BWI76_24500.
* ATP + Guanidine + HCO3- <=> ADP + Orthophosphate + Carboxyguanidine (R13626, EC 6.3.4.26). Catalysed by urea/guanidine carboxylase: BWI76_13985.
